Biotin metabolism - Faecalibacterium duncaniae JCM 31915
KEGG pathway fdu00780
Organism: Faecalibacterium duncaniae JCM 31915 (Prokaryotes > Bacteria > Clostridia > Faecalibacterium)
The steps and any description are KEGG's general ones. This genome's genes are matched to them by orthology.
Class: Metabolism > Metabolism of cofactors and vitamins

Reactions
* 3-Ketoglutaryl-[acp] methyl ester => 3-Hydroxyglutaryl-[acp] methyl ester. 3-Ketoglutaryl-[acp] methyl ester + NADPH + H+ <=> 3-Hydroxyglutaryl-[acp] methyl ester + NADP+ (R10116, EC 1.1.1.100). Catalysed by 3-oxoacyl-[acyl-carrier protein] reductase: GXM22_01230.
* 3-Hydroxyglutaryl-[acp] methyl ester => Enoylglutaryl-[acp] methyl ester. 3-Hydroxyglutaryl-[acp] methyl ester <=> Enoylglutaryl-[acp] methyl ester + H2O (R10117, EC 4.2.1.59). Catalysed by 3-hydroxyacyl-[acyl-carrier-protein] dehydratase: fabZ (GXM22_12695).
* 3-Ketopimeloyl-[acp] methyl ester => 3-Hydroxypimeloyl-[acp] methyl ester. 3-Ketopimeloyl-[acp] methyl ester + NADPH + H+ <=> 3-Hydroxypimeloyl-[acp] methyl ester + NADP+ (R10120, EC 1.1.1.100). Catalysed by 3-oxoacyl-[acyl-carrier protein] reductase: GXM22_01230.
* 3-Hydroxypimeloyl-[acp] methyl ester => Enoylpimeloyl-[acp] methyl ester. 3-Hydroxypimeloyl-[acp] methyl ester <=> Enoylpimeloyl-[acp] methyl ester + H2O (R10121, EC 4.2.1.59). Catalysed by 3-hydroxyacyl-[acyl-carrier-protein] dehydratase: fabZ.
* Biotin => Biotinyl-5'-AMP. ATP + Biotin <=> Diphosphate + Biotinyl-5'-AMP (R01074, EC 6.3.4.15). Catalysed by BirA family transcriptional regulator, biotin operon repressor / biotin---[acetyl-CoA-carboxylase] ligase: GXM22_12015, GXM22_00105.
* Biotinyl-5'-AMP => Holo-[carboxylase]. Biotinyl-5'-AMP + Apo-[carboxylase] <=> AMP + Holo-[carboxylase] (R05145, EC 6.3.4.15). Catalysed by BirA family transcriptional regulator, biotin operon repressor / biotin---[acetyl-CoA-carboxylase] ligase: GXM22_12015, GXM22_00105.
